# Nucleotide metabolism - Enterococcus saccharolyticus
KEGG pathway esy01232
Organism: Enterococcus saccharolyticus (Prokaryotes > Bacteria > Bacilli > Enterococcus)
Derived from the reference map by orthology, which does not show that the pathway is active here.
Only part of this genome's gene assignments is listed here.
Class: Pathway map

Deoxyribonucleotide biosynthesis, ADP/GDP/CDP/UDP => dATP/dGTP/dCTP/dUTP (module M00053, complete in this genome):
Step 1: ADP => dADP. dADP + Thioredoxin disulfide + H2O <=> Thioredoxin + ADP (R02017, EC 1.17.4.1). Catalysed by ribonucleoside-diphosphate reductase alpha chain: nrdE (ACMHDP_05740); ribonucleoside-diphosphate reductase beta chain: nrdF (ACMHDP_05745).
Step 2: dADP <=> dATP. ATP + dADP <=> ADP + dATP (R01137, EC 2.7.4.6). Catalysed by nucleoside-diphosphate kinase: ndk (ACMHDP_09135).
Step 3: New starting compound: GDP => dGDP. dGDP + Thioredoxin disulfide + H2O <=> GDP + Thioredoxin (R02019, EC 1.17.4.1). Catalysed by ribonucleoside-diphosphate reductase alpha chain: nrdE; ribonucleoside-diphosphate reductase beta chain: nrdF.
Step 4: dGDP <=> dGTP. ATP + dGDP <=> ADP + dGTP (R01857, EC 2.7.4.6). Catalysed by nucleoside-diphosphate kinase: ndk.
Step 5: New starting compound: CDP => dCDP. dCDP + Thioredoxin disulfide + H2O <=> Thioredoxin + CDP (R02024, EC 1.17.4.1). Catalysed by ribonucleoside-diphosphate reductase alpha chain: nrdE; ribonucleoside-diphosphate reductase beta chain: nrdF.
Step 6: dCDP <=> dCTP. ATP + dCDP <=> ADP + dCTP (R02326, EC 2.7.4.6). Catalysed by nucleoside-diphosphate kinase: ndk.
Step 7: New starting compound: UDP <=> dUDP. dUDP + Thioredoxin disulfide + H2O <=> Thioredoxin + UDP (R02018, EC 1.17.4.1). Catalysed by ribonucleoside-diphosphate reductase alpha chain: nrdE; ribonucleoside-diphosphate reductase beta chain: nrdF.
Step 8: dUDP <=> dUTP. ATP + dUDP <=> ADP + dUTP (R02331, EC 2.7.4.6). Catalysed by nucleoside-diphosphate kinase: ndk.

Guanine ribonucleotide biosynthesis, IMP => GDP,GTP (module M00050, complete in this genome):
Step 1: IMP => Xanthosine 5'-phosphate. IMP + NAD+ + H2O <=> Xanthosine 5'-phosphate + NADH + H+ (R01130, EC 1.1.1.205). Catalysed by IMP dehydrogenase: guaB (ACMHDP_09585).
Step 2: Xanthosine 5'-phosphate => GMP. ATP + Xanthosine 5'-phosphate + Ammonia <=> AMP + Diphosphate + GMP (R01230, EC 6.3.5.2). Catalysed by GMP synthase (glutamine-hydrolysing): guaA (ACMHDP_08220). Alternatively: ATP + Xanthosine 5'-phosphate + L-Glutamine + H2O <=> AMP + Diphosphate + GMP + L-Glutamate (R01231, EC 6.3.5.2). Catalysed by GMP synthase (glutamine-hydrolysing): guaA.
Step 3: GMP <=> GDP. ATP + GMP <=> ADP + GDP (R00332, EC 2.7.4.8). Catalysed by guanylate kinase: gmk (ACMHDP_09050).
Step 4: GDP <=> GTP. ATP + GDP <=> ADP + GTP (R00330, EC 2.7.4.6). Catalysed by nucleoside-diphosphate kinase: ndk.

Pyrimidine ribonucleotide biosynthesis, UMP => UDP/UTP,CDP/CTP (module M00052, complete in this genome):
Step 1: UMP <=> UDP. ATP + UMP <=> ADP + UDP (R00158, EC 2.7.4.22). Catalysed by uridylate kinase: pyrH (ACMHDP_00705).
Step 2: UDP <=> UTP. ATP + UDP <=> ADP + UTP (R00156, EC 2.7.4.6). Catalysed by nucleoside-diphosphate kinase: ndk.
Step 3: UTP => CTP. ATP + UTP + Ammonia <=> ADP + Orthophosphate + CTP (R00571, EC 6.3.4.2). Catalysed by CTP synthase: ACMHDP_05820. Alternatively: ATP + UTP + L-Glutamine + H2O <=> ADP + Orthophosphate + CTP + L-Glutamate (R00573, EC 6.3.4.2). Catalysed by CTP synthase: ACMHDP_05820.
Step 4: CTP <=> CDP. ATP + CDP <=> ADP + CTP (R00570, EC 2.7.4.6). Catalysed by nucleoside-diphosphate kinase: ndk.

Pyrimidine deoxyribonucleotide biosynthesis, UDP => dTTP (module M00938, complete in this genome):
Step 1: UDP <=> dUDP. Reaction R02018 (nrdE, nrdF), as in step 7 of module M00053.
Step 2: dUDP <=> dUTP. Reaction R02331 (ndk), as in step 8 of module M00053.
Step 3: dUTP => dUMP. Reaction R02100.
Step 4: dUMP => dTMP. dUMP + 5,10-Methylenetetrahydrofolate <=> Dihydrofolate + dTMP (R02101, EC 2.1.1.45). Catalysed by thymidylate synthase: ACMHDP_03995.
Step 5: dTMP => dTDP. ATP + dTMP <=> ADP + dTDP (R02094, EC 2.7.4.9). Catalysed by dTMP kinase: tmk (ACMHDP_12670).
Step 6: dTDP <=> dTTP. ATP + dTDP <=> ADP + dTTP (R02093, EC 2.7.4.6). Catalysed by nucleoside-diphosphate kinase: ndk.

Adenine ribonucleotide degradation, AMP => Urate (module M00958, partly present):
Step 1: AMP => IMP. Reaction R00181.
Step 2: IMP => Inosine. IMP + H2O <=> Inosine + Orthophosphate (R01126, EC 3.1.3.5). Catalysed by 5'-nucleotidase / UDP-sugar diphosphatase: ACMHDP_01830.
Step 3: From the substrate of step 1: AMP => Adenosine. AMP + H2O <=> Adenosine + Orthophosphate (R00183, EC 3.1.3.5). Catalysed by 5'-nucleotidase / UDP-sugar diphosphatase: ACMHDP_01830.
Step 4: Adenosine => Inosine. Adenosine + H2O <=> Inosine + Ammonia (R01560, EC 3.5.4.4). Catalysed by adenosine deaminase: add (ACMHDP_07255).
Step 5: Inosine <=> Hypoxanthine. Inosine + Orthophosphate <=> Hypoxanthine + alpha-D-Ribose 1-phosphate (R01863, EC 2.4.2.1). Catalysed by purine-nucleoside phosphorylase: ACMHDP_08155; purine-nucleoside phosphorylase: deoD (ACMHDP_08150).
Step 6: Hypoxanthine => Xanthine. Reaction R01768 or R01769.
Step 7: Xanthine => Urate. Reaction R02103 or R02107.

Guanine ribonucleotide degradation, GMP => Urate (module M00959, partly present):
Step 1: GMP => Guanosine. GMP + H2O <=> Guanosine + Orthophosphate (R01227, EC 3.1.3.5). Catalysed by 5'-nucleotidase / UDP-sugar diphosphatase: ACMHDP_01830.
Step 2: Guanosine <=> Guanine. Guanosine + Orthophosphate <=> Guanine + alpha-D-Ribose 1-phosphate (R02147, EC 2.4.2.1). Catalysed by purine-nucleoside phosphorylase: ACMHDP_08155; purine-nucleoside phosphorylase: deoD.
Step 3: Guanine => Xanthine. Guanine + H2O <=> Xanthine + Ammonia (R01676, EC 3.5.4.3). Catalysed by guanine deaminase: guaD (ACMHDP_04195).
Step 4: Xanthine => Urate. Reaction R02103 or R02107.

Further reactions:
  ADP <=> ATP. ATP + NDP <=> ADP + Nucleoside triphosphate (R00331, EC 2.7.4.6). Catalysed by nucleoside-diphosphate kinase: ndk.
  Adenine <=> AMP. AMP + Diphosphate <=> Adenine + 5-Phospho-alpha-D-ribose 1-diphosphate (R00190, EC 2.4.2.7). Catalysed by adenine phosphoribosyltransferase: ACMHDP_01690, ACMHDP_14040.
  Hypoxanthine => IMP. IMP + Diphosphate <=> Hypoxanthine + 5-Phospho-alpha-D-ribose 1-diphosphate (R01132, EC 2.4.2.8). Catalysed by hypoxanthine phosphoribosyltransferase: hpt (ACMHDP_08675).
  GMP => IMP. IMP + Ammonia + NADP+ <=> GMP + NADPH + H+ (R01134, EC 1.7.1.7). Catalysed by GMP reductase: guaC (ACMHDP_03620).
  dGMP => Deoxyguanosine. dGMP + H2O <=> Deoxyguanosine + Orthophosphate (R01968, EC 3.1.3.5). Catalysed by 5'-nucleotidase / UDP-sugar diphosphatase: ACMHDP_01830.
  Deoxyguanosine <=> Guanine. Deoxyguanosine + Orthophosphate <=> Guanine + 2-Deoxy-D-ribose 1-phosphate (R01969, EC 2.4.2.1). Catalysed by purine-nucleoside phosphorylase: ACMHDP_08155; purine-nucleoside phosphorylase: deoD.
  Guanine => GMP. GMP + Diphosphate <=> Guanine + 5-Phospho-alpha-D-ribose 1-diphosphate (R01229, EC 2.4.2.8). Catalysed by hypoxanthine phosphoribosyltransferase: hpt.
  dGMP <=> dGDP. ATP + dGMP <=> ADP + dGDP (R02090, EC 2.7.4.8). Catalysed by guanylate kinase: gmk.
  Uracil => UMP. UMP + Diphosphate <=> Uracil + 5-Phospho-alpha-D-ribose 1-diphosphate (R00966, EC 2.4.2.9). Catalysed by uracil phosphoribosyltransferase: upp (ACMHDP_10500); pyrimidine operon attenuation protein / uracil phosphoribosyltransferase: pyrR (ACMHDP_02530).
  UMP => Uridine. UMP + H2O <=> Uridine + Orthophosphate (R00963, EC 3.1.3.5). Catalysed by 5'-nucleotidase / UDP-sugar diphosphatase: ACMHDP_01830.
  Uridine => UMP. ATP + Uridine <=> ADP + UMP (R00964, EC 2.7.1.48). Catalysed by uridine kinase: udk (ACMHDP_10545).
  Uridine => UMP. GTP + Uridine <=> GDP + UMP (R00968, EC 2.7.1.48). Catalysed by uridine kinase: udk.
  CMP => Cytidine. CMP + H2O <=> Cytidine + Orthophosphate (R00511, EC 3.1.3.5). Catalysed by 5'-nucleotidase / UDP-sugar diphosphatase: ACMHDP_01830.
  Cytidine => CMP. ATP + Cytidine <=> ADP + CMP (R00513, EC 2.7.1.48). Catalysed by uridine kinase: udk.
  CMP <=> CDP. ATP + CMP <=> ADP + CDP (R00512, EC 2.7.4.25). Catalysed by CMP/dCMP kinase: cmk (ACMHDP_00470).
  Cytidine => CMP. GTP + Cytidine <=> GDP + CMP (R00517, EC 2.7.1.48). Catalysed by uridine kinase: udk.
  dUMP => dUDP. ATP + dUMP <=> ADP + dUDP (R02098, EC 2.7.4.9). Catalysed by dTMP kinase: tmk.
  dUMP => Deoxyuridine. dUMP + H2O <=> Deoxyuridine + Orthophosphate (R02102, EC 3.1.3.5). Catalysed by 5'-nucleotidase / UDP-sugar diphosphatase: ACMHDP_01830.
  dCMP => Deoxycytidine. dCMP + H2O <=> Deoxycytidine + Orthophosphate (R01664, EC 3.1.3.5). Catalysed by 5'-nucleotidase / UDP-sugar diphosphatase: ACMHDP_01830.
  dCMP <=> dCDP. ATP + dCMP <=> ADP + dCDP (R01665, EC 2.7.4.25). Catalysed by CMP/dCMP kinase: cmk.
  dTMP => Thymidine. dTMP + H2O <=> Thymidine + Orthophosphate (R01569, EC 3.1.3.5). Catalysed by 5'-nucleotidase / UDP-sugar diphosphatase: ACMHDP_01830.
  Adenosine <=> Adenine. Adenosine + Orthophosphate <=> Adenine + alpha-D-Ribose 1-phosphate (R01561, EC 2.4.2.1). Catalysed by purine-nucleoside phosphorylase: ACMHDP_08155; purine-nucleoside phosphorylase: deoD.
  Xanthine => Xanthosine 5'-phosphate. Xanthosine 5'-phosphate + Diphosphate <=> Xanthine + 5-Phospho-alpha-D-ribose 1-diphosphate (R02142, EC 2.4.2.8). Catalysed by hypoxanthine phosphoribosyltransferase: hpt.
  Xanthosine 5'-phosphate => Xanthosine. Xanthosine 5'-phosphate + H2O <=> Xanthosine + Orthophosphate (R02719, EC 3.1.3.5). Catalysed by 5'-nucleotidase / UDP-sugar diphosphatase: ACMHDP_01830.
  Xanthosine <=> Xanthine. Xanthosine + Orthophosphate <=> Xanthine + alpha-D-Ribose 1-phosphate (R02297, EC 2.4.2.1). Catalysed by purine-nucleoside phosphorylase: ACMHDP_08155; purine-nucleoside phosphorylase: deoD.
  ATP => dATP. ATP + Formate <=> dATP + CO2 + H2O (R11634, EC 1.1.98.6). Catalysed by ribonucleoside-triphosphate reductase (formate): nrdD (ACMHDP_12710).
  GTP => dGTP. GTP + Formate <=> dGTP + CO2 + H2O (R11633, EC 1.1.98.6). Catalysed by ribonucleoside-triphosphate reductase (formate): nrdD.
  UTP => dUTP. UTP + Formate <=> dUTP + CO2 + H2O (R11635, EC 1.1.98.6). Catalysed by ribonucleoside-triphosphate reductase (formate): nrdD.
  CTP => dCTP. CTP + Formate <=> dCTP + CO2 + H2O (R11636, EC 1.1.98.6). Catalysed by ribonucleoside-triphosphate reductase (formate): nrdD.
  dIDP <=> dITP. ATP + dIDP <=> ADP + dITP (R03530, EC 2.7.4.6). Catalysed by nucleoside-diphosphate kinase: ndk.
  2'-Deoxyinosine 5'-phosphate => Deoxyinosine. 2'-Deoxyinosine 5'-phosphate + H2O <=> Deoxyinosine + Orthophosphate (R12958, EC 3.1.3.5). Catalysed by 5'-nucleotidase / UDP-sugar diphosphatase: ACMHDP_01830.
  Deoxyinosine <=> Hypoxanthine. Deoxyinosine + Orthophosphate <=> Hypoxanthine + 2-Deoxy-D-ribose 1-phosphate (R02748, EC 2.4.2.1). Catalysed by purine-nucleoside phosphorylase: ACMHDP_08155; purine-nucleoside phosphorylase: deoD.
  IDP <=> ITP. ATP + IDP <=> ADP + ITP (R00722, EC 2.7.4.6). Catalysed by nucleoside-diphosphate kinase: ndk.
  dAMP => Deoxyadenosine. dAMP + H2O <=> Deoxyadenosine + Orthophosphate (R02088, EC 3.1.3.5). Catalysed by 5'-nucleotidase / UDP-sugar diphosphatase: ACMHDP_01830.
  Deoxyadenosine => Deoxyinosine. Deoxyadenosine + H2O <=> Deoxyinosine + Ammonia (R02556, EC 3.5.4.4). Catalysed by adenosine deaminase: add.
  Deoxyadenosine <=> Adenine. Deoxyadenosine + Orthophosphate <=> Adenine + 2-Deoxy-D-ribose 1-phosphate (R02557, EC 2.4.2.1). Catalysed by purine-nucleoside phosphorylase: ACMHDP_08155; purine-nucleoside phosphorylase: deoD.

Modules complete in this genome:
  Adenine ribonucleotide biosynthesis, IMP => ADP,ATP (M00049)
  Guanine ribonucleotide biosynthesis, IMP => GDP,GTP (M00050)
  Pyrimidine ribonucleotide biosynthesis, UMP => UDP/UTP,CDP/CTP (M00052)
  Deoxyribonucleotide biosynthesis, ADP/GDP/CDP/UDP => dATP/dGTP/dCTP/dUTP (M00053)
  Pyrimidine deoxyribonucleotide biosynthesis, UDP => dTTP (M00938)
